Nucleotides and nucleic acids in an organism or community that the file does not name
Subsystem of l_helveticus_CNRZ32 (BioSystemsUM/lab_models), a genome-scale metabolic model of an organism or community that the file does not name. It holds 6 reactions and 5 genes.
The model file names no subsystems; reactions are grouped by the subsystem or pathway that their identifiers have in BiGG, VMH, KEGG or MetaCyc, so a group may be only a fragment of its pathway.

- Guanosine 3 phosphate + H2O => Guanosine + Phosphate in the cytoplasm. 3  nucleotidase  guanosine 3  phosphate (EC 3.1.3.6), encoded by LHE_RS17015.
- ATP + N2-Formyl-N1-(5-phospho-D-ribosyl)glycinamide + L-Glutamine + H2O => ADP + 2-(Formamido)-N1-(5-phospho-D-ribosyl)acetamidine + L-Glutamate + 2 H+ + Phosphate in the cytoplasm. Phosphoribosylformylglycinamidine synthase (EC 6.3.5.3), encoded by purS [LHE_RS19875] and purQ [LHE_RS19870] and purL [LHE_RS19865].
- ATP + 2-(Formamido)-N1-(5-phospho-D-ribosyl)acetamidine => ADP + 5-amino-1-(5-phospho-D-ribosyl)imidazole + H+ + Phosphate in the cytoplasm. Phosphoribosylaminoimidazole synthetase (EC 6.3.3.1), encoded by LHE_RS19855.
- 3 CMP + H2O => Cytidine + Phosphate in the cytoplasm. 3  nucleotidase  3  cMP (EC 3.1.3.6), encoded by LHE_RS17015.
- 3 UMP + H2O => Phosphate + Uridine in the cytoplasm. 3  nucleotidase  3  UMP (EC 3.1.3.6), encoded by LHE_RS17015.
- 3 AMP + H2O => Adenosine + Phosphate in the cytoplasm. 3  nucleotidase  3  AMP (EC 3.1.3.6), encoded by LHE_RS17015.